Path2Models BMID000000141884: Valine, leucine and isoleucine degradation
Organism: Mycobacterium paratuberculosis (strain ATCC BAA-968 / K-10)
29 reactions and 79 genes.
The model assigns no subsystems; reactions are grouped by the KEGG pathway of their KEGG reaction, so a group may be only a fragment of its pathway. Arrows are two-way because the pipeline did not curate directions.

1. succinyl-CoA:acetoacetate CoA-transferase, EC 2.8.3.5
   acetoacetate + succinyl-CoA(5-) <=> acetoacetyl-CoA(4-) + succinate(2-)  (intracellular)
   Genes: MAP3861

2. Acetyl-CoA:acetyl-CoA C-acetyltransferase, EC 2.3.1.16, 2.3.1.9
   CoA + acetoacetyl-CoA(4-) <=> 2 acetyl-CoA(4-)  (intracellular)
   Genes: MAP0510 or MAP0521c or MAP0542c or MAP0789 or MAP0898 or MAP1021c or MAP1577 or MAP1714 or MAP2407c or MAP2436c or MAP3693

3. (S)-3-hydroxy-3-methylglutaryl-CoA acetoacetate-lyase (acetyl-CoA-forming), EC 4.1.3.4
   acetoacetate + acetyl-CoA(4-) <=> (3S)-3-hydroxy-3-methylglutaryl-CoA(5-)  (intracellular)
   Genes: MAP3194

4. acetyl-CoA:propanoyl-CoA 2-C-acetyltransferase, EC 2.3.1.16, 2.3.1.9
   CoA + 2-methylacetoacetyl-CoA(4-) <=> acetyl-CoA(4-) + propionyl-CoA(4-)  (intracellular)
   Genes: MAP0724 or MAP2646c or MAP2897c or MAP3337

5. Propanoyl-CoA:carbon-dioxide ligase (ADP-forming), EC 6.4.1.3
   H(+) + (S)-methylmalonyl-CoA(5-) + ADP + phosphate <=> ATP + bicarbonate + propionyl-CoA(4-)  (intracellular)
   Genes: MAP0911c or MAP3399

6. 3-Methylcrotonoyl-CoA:carbon-dioxide ligase (ADP-forming), EC 6.4.1.4
   H(+) + ADP + phosphate + 3-methylglutaconyl-CoA <=> ATP + 3-methylbut-2-enoyl-CoA + bicarbonate  (intracellular)
   Genes: MAP2314c

7. 3-Hydroxyisopentyl-CoA hydro-lyase, EC 4.2.1.17
   H2O + 3-methylbut-2-enoyl-CoA <=> 3-hydroxyisovaleryl-CoA  (intracellular)
   Genes: MAP0249c or MAP0516c or MAP0549c or MAP0576 or MAP0790 or MAP0840 or MAP0909c or MAP1017c or MAP1018c or MAP1197 or MAP2306 or MAP2639 or MAP2800 or MAP2904 or MAP3087c or MAP3658 or MAP3949c or MAP4102c or MAP4134 or MAP4136

8. 3-methylbutanoyl-CoA:(acceptor) 2,3-oxidoreductase, EC 1.3.8.4, 1.3.8.7, 1.3.99.10, 1.3.99.3
   H(+) + isovaleryl-CoA + FAD <=> H(+) + FADH2 + 3-methylbut-2-enoyl-CoA  (intracellular)
   Genes: MAP0723 or MAP0913c or MAP1713 or MAP3189 or MAP3539c or MAP3570c or MAP3669 or MAP3877c

9. (S)-Methylmalonate semialdehyde:NAD+ oxidoreductase (CoA-propanoylating), EC 1.2.1.27
   CoA + NAD(+) + (S)-methylmalonate semialdehyde <=> NADH(2-) + CO(2) + propionyl-CoA(4-)  (intracellular)
   Genes: MAP4215c

10. R07603, EC 1.2.4.4
   2 H(+) + (S)-3-methyl-2-oxovalerate + Thiamine diphosphate <=> CO(2) + 2-Methyl-1-hydroxybutyl-TPP  (intracellular)
   Genes: MAP3424c or MAP3956

11. R07604, EC 1.2.4.4
   H(+) + [Dihydrolipoyllysine-residue (2-methylpropanoyl)transferase] S-(2-methylbutanoyl)dihydrolipoyllysine + Thiamine diphosphate <=> 2-Methyl-1-hydroxybutyl-TPP + Enzyme N6-(lipoyl)lysine  (intracellular)
   Genes: MAP3424c or MAP3956

12. enzyme N6-(dihydrolipoyl)lysine:NAD+ oxidoreductase, EC 1.8.1.4
   H(+) + NADH(2-) + Enzyme N6-(lipoyl)lysine <=> dihydrolipoylprotein + NAD(+)  (intracellular)
   Genes: MAP3424c or MAP3956 or MAP1956 or MAP2276c or MAP2277c or MAP0688 or MAP1487c or MAP1488c or MAP1994 or MAP2307c or MAP2308c or MAP2309c

13. (S)-2-methylbutanoyl-CoA:enzyme N6-(dihydrolipoyl)lysine S-(2-methylbutanoyl)transferase, EC 2.3.1.168
   dihydrolipoylprotein + 2-methylbutanoyl-CoA <=> CoA + [Dihydrolipoyllysine-residue (2-methylpropanoyl)transferase] S-(2-methylbutanoyl)dihydrolipoyllysine  (intracellular)
   Genes: MAP3424c or MAP3956

14. 3-Hydroxy-2-methylpropanoate:NAD+ oxidoreductase, EC 1.1.1.31, 1.1.1.35
   3-hydroxy-2-isobutyrate + NAD(+) <=> H(+) + NADH(2-) + (S)-methylmalonate semialdehyde  (intracellular)
   Genes: MAP0790 or MAP0604 or MAP4213c

15. (S)-Methylmalonate semialdehyde:NAD+ oxidoreductase, EC 1.2.1.3
   H2O + NAD(+) + (S)-methylmalonate semialdehyde <=> 2 H(+) + NADH(2-) + methylmalonate(2-)  (intracellular)
   Genes: MAP0602 or MAP1658 or MAP2084 or MAP3413 or MAP3513 or MAP3566 or MAP3662c or MAP3952

16. (2S,3S)-3-hydroxy-2-methylbutanoyl-CoA:NAD+ oxidoreductase, EC 1.1.1.178, 1.1.1.35
   H(+) + NADH(2-) + 2-methylacetoacetyl-CoA(4-) <=> (2S,3S)-3-hydroxy-2-methylbutanoyl-CoA(4-) + NAD(+)  (intracellular)
   Genes: MAP0790

17. (2S,3S)-3-Hydroxy-2-methylbutanoyl-CoA hydro-liase, EC 4.2.1.17
   H2O + 2-methylbut-2-enoyl-CoA <=> (2S,3S)-3-hydroxy-2-methylbutanoyl-CoA(4-)  (intracellular)
   Genes: MAP0249c or MAP0516c or MAP0549c or MAP0576 or MAP0790 or MAP0840 or MAP0909c or MAP1017c or MAP1018c or MAP1197 or MAP2306 or MAP2639 or MAP2800 or MAP2904 or MAP3087c or MAP3658 or MAP3949c or MAP4102c or MAP4134 or MAP4136

18. L-leucine:NAD+ oxidoreductase (deaminating), EC 1.4.1.9
   H(+) + NADH(2-) + NH4(+) + 4-methyl-2-oxopentanoate <=> L-leucine zwitterion + H2O + NAD(+)  (intracellular)
   Genes: MAP1950c

19. L-Leucine:2-oxoglutarate aminotransferase, EC 2.6.1.42, 2.6.1.6, 2.6.1.67
   4-methyl-2-oxopentanoate + L-glutamate <=> L-leucine zwitterion + 2-oxoglutarate  (intracellular)
   Genes: MAP1950c

20. L-Valine:2-oxoglutarate aminotransferase, EC 2.6.1.42, 2.6.1.6
   3-methyl-2-oxobutanoate + L-glutamate <=> L-valine zwitterion + 2-oxoglutarate  (intracellular)
   Genes: MAP1950c or MAP3830c

21. L-Isoleucine:2-oxoglutarate aminotransferase, EC 2.6.1.42, 2.6.1.67
   2-oxoglutarate + L-isoleucine zwitterion <=> (S)-3-methyl-2-oxovalerate + L-glutamate  (intracellular)
   Genes: MAP1950c

22. L-Isoleucine:oxygen oxidoreductase (deaminating), EC 1.4.3.2
   H2O + L-isoleucine zwitterion + dioxygen <=> NH4(+) + hydrogen peroxide + (S)-3-methyl-2-oxovalerate  (intracellular)
   Genes: MAP1950c

23. L-Valine:NAD+ oxidoreductase(deaminating), EC 1.4.1.23, 1.4.1.9
   H(+) + NADH(2-) + NH4(+) + 3-methyl-2-oxobutanoate <=> L-valine zwitterion + H2O + NAD(+)  (intracellular)
   Genes: MAP1950c or MAP3830c

24. L-3-amino-isobutanoate:2-oxoglutarate aminotransferase, EC 2.6.1.22
   2-oxoglutarate + (S)-3-aminoisobutyric acid zwitterion <=> L-glutamate + (S)-methylmalonate semialdehyde  (intracellular)
   Genes: MAP1041c

25. (R)-Methylmalonyl-CoA CoA-carbonylmutase, EC 5.4.99.2
   succinyl-CoA(5-) <=> (R)-methylmalonyl-CoA(5-)  (intracellular)
   Genes: MAP0673 or MAP0674 or MAP1225 or MAP1226

26. Methylmalonyl-CoA epimerase, EC 5.1.99.1
   (R)-methylmalonyl-CoA(5-) <=> (S)-methylmalonyl-CoA(5-)  (intracellular)
   Genes: MAP2437

27. (S)-3-Hydroxyisobutyryl-CoA hydro-lyase, EC 4.2.1.17
   H2O + methacrylyl-CoA <=> (S)-3-hydroxyisobutyryl-CoA  (intracellular)
   Genes: MAP0249c or MAP0516c or MAP0549c or MAP0576 or MAP0790 or MAP0840 or MAP0909c or MAP1017c or MAP1018c or MAP1197 or MAP2306 or MAP2639 or MAP2800 or MAP2904 or MAP3087c or MAP3658 or MAP3949c or MAP4102c or MAP4134 or MAP4136

28. 2-methylpropanoyl-CoA:(acceptor) 2,3-oxidoreductase, EC 1.3.8.1, 1.3.8.7, 1.3.99.-, 1.3.99.12
   AH2 + methacrylyl-CoA <=> isobutyryl-CoA + an oxidized electron acceptor  (intracellular)
   Genes: MAP0723 or MAP0913c or MAP1713 or MAP3189 or MAP3539c or MAP3570c or MAP3669 or MAP3877c

29. (S)-2-methylbutanoyl-CoA:acceptor 2,3-oxidoreductase, EC 1.3.8.1, 1.3.8.7, 1.3.99.12, 1.3.99.2, 1.3.99.3
   AH2 + 2-methylbut-2-enoyl-CoA <=> 2-methylbutanoyl-CoA + an oxidized electron acceptor  (intracellular)
   Genes: MAP0723 or MAP0913c or MAP1713 or MAP3189 or MAP3539c or MAP3570c or MAP3669 or MAP3877c